# Pentose and glucuronate interconversions - Nitratiruptor sp. YY08-10
KEGG pathway nih00040
Organism: Nitratiruptor sp. YY08-10 (Prokaryotes > Bacteria > Campylobacterota > Nitratiruptor)
Derived from the reference map by orthology, which does not show that the pathway is active here.
Only part of this genome's gene assignments is listed here.
Class: Metabolism > Carbohydrate metabolism

[Reactions]
D-Glucose 1-phosphate => UDP-glucose. UTP + D-Glucose 1-phosphate <=> Diphosphate + UDP-glucose (R00289, EC 2.7.7.9). Catalysed by UTP--glucose-1-phosphate uridylyltransferase: NitYY0810_C0614.
